Valine, leucine, and isoleucine metabolism in Acinetobacter baumannii AA 014
Subsystem of AGORA2 Acinetobacter baumannii AA 014, a genome-scale metabolic model of Acinetobacter baumannii AA 014, version 2.01. It holds 36 reactions and 45 genes.

1. 3-hydroxyisobutyryl-CoA hydrolase, EC 3.1.2.4
   (S)-3-Hydroxyisobutyryl-CoA + H2O → 3-hydroxy-2-methylpropanoate + CoA + H+  (cytosol)
   Genes: ACINAA014_RS17790 or ACINAA014_RS10250
   MetaNetX MNXR32754

2. 3 hydroxyisobutyrate dehydrogenase, EC 1.1.1.31
   3-hydroxy-2-methylpropanoate + NAD+ → 2-methyl-3-oxopropanoate + H+ + NADH  (cytosol)
   Genes: ACINAA014_RS17810 or (ACINAA014_RS15915 or ACINAA014_RS19810 or ACINAA014_RS11360 or ACINAA014_RS21910 or ACINAA014_RS21750)
   MetaNetX MNXR2960

3. methylmalonate-semialdehyde dehydrogenase, EC 1.2.1.27
   2-methyl-3-oxopropanoate + CoA + NAD+ → CO2 + NADH + Propanoyl-CoA  (cytosol)
   Genes: ACINAA014_RS20295 or ACINAA014_RS17815
   MetaNetX MNXR3609

4. acyl-CoA dehydrogenase (Isobutiryl-CoA), EC 1.3.8.1
   2 isobutyryl-CoA(4-) + O2 → 2 2-Methylprop-2-enoyl-CoA + 2 H2O  (cytosol)
   Genes: ACINAA014_RS15900 or ACINAA014_RS15970 or ACINAA014_RS19805 or ACINAA014_RS06645 or ACINAA014_RS17800
   MetaNetX MNXR428

5. 2-Methylpropanoyl-coa[c]:(acceptor) 2,3-oxidoreductase, EC 1.3.8.1, 1.3.8.7, 1.3.99.12
   FAD + isobutyryl-CoA(4-) ⇌ 2-Methylprop-2-enoyl-CoA + FADH2  (cytosol)
   Genes: ACINAA014_RS10000
   MetaNetX MNXR81485

6. dihydroxy-acid dehydratase (2,3-dihydroxy-3-methylbutanoate), EC 4.2.1.9
   (R)-2,3-Dihydroxy-3-methylbutanoate → 3-methyl-2-oxobutanoate + H2O  (cytosol)
   Genes: 903937.3.1883.peg
   MetaNetX MNXR68691

7. 3-methyl-2-oxobutanoate synthase, EC 2.3.3.13, 4.1.3.12
   3-Carboxy-3-hydroxy-4-methylpentanoate + CoA + H+ ⇌ 3-methyl-2-oxobutanoate + Acetyl-CoA + H2O  (cytosol)
   Genes: 903937.3.158.peg
   MetaNetX MNXR3135

8. Valine Transaminase, EC 2.6.1.42, 2.6.1.6
   2-Oxoglutarate + L-valine ⇌ 3-methyl-2-oxobutanoate + L-glutamate  (cytosol)
   Genes: 903937.3.1431_18.peg
   KEGG R01214; MetaNetX MNXR96230

9. Isoleucine Transaminase, EC 2.6.1.42
   2-Oxoglutarate + L-isoleucine ⇌ 3-methyl-2-oxopentanoate + L-glutamate  (cytosol)
   Genes: 903937.3.1431_18.peg
   Rhea 24804; KEGG R02199; MetaNetX MNXR96228

10. 2-oxoisovalerate dehydrogenase (acylating; 3-methyl-2-oxopentanoate), EC 1.2.1.25
   3-methyl-2-oxopentanoate + CoA + NAD+ → 2-methylbutanoyl-CoA(4-) + CO2 + NADH  (cytosol)
   MetaNetX MNXR79602

11. (S)-2-methylbutanoyl-coa[c]:acceptor 2,3-oxidoreductase, EC 1.3.8.1, 1.3.8.7, 1.3.99.12
   2-methylbutanoyl-CoA(4-) + FAD ⇌ 2-methylcrotonoyl-CoA(4-) + FADH2  (cytosol)
   Genes: ACINAA014_RS10000
   MetaNetX MNXR81481

12. (S)-2-methylbutanoyl-CoA:oxygen 2,3-oxidoreductase, EC 1.3.8.1
   2 2-methylbutanoyl-CoA(4-) + O2 → 2 2-methylcrotonoyl-CoA(4-) + 2 H2O  (cytosol)
   Genes: (ACINAA014_RS20535 or ACINAA014_RS09260 or ACINAA014_RS11905 or ACINAA014_RS09155 or ACINAA014_RS20810 or ACINAA014_RS17765) or (ACINAA014_RS17800 or ACINAA014_RS06645 or ACINAA014_RS19805 or ACINAA014_RS15900 or ACINAA014_RS15970)
   MetaNetX MNXR79601

13. Leucine Transaminase, EC 2.6.1.42, 2.6.1.6, 2.6.1.67
   2-Oxoglutarate + L-leucine ⇌ 4-methyl-2-oxopentanoate + L-glutamate  (cytosol)
   Genes: 903937.3.1431_18.peg
   Rhea 18324; KEGG R01090; MetaNetX MNXR96229

14. 2-oxoisovalerate dehydrogenase (acylating; 4-methyl-2-oxopentaoate), EC 1.2.1.25
   4-methyl-2-oxopentanoate + CoA + NAD+ ⇌ CO2 + Isovaleryl-CoA + NADH  (cytosol)
   MetaNetX MNXR3955

15. 3-Methylbutanoyl-CoA:(acceptor) 2,3-oxidoreductase, EC 1.3.8.4
   FAD + Isovaleryl-CoA ⇌ 3-methylbut-2-enoyl-CoA(4-) + FADH2  (cytosol)
   Genes: ACINAA014_RS15825
   MetaNetX MNXR81484

16. Methylcrotonyl-CoA carboxylase, EC 6.4.1.4
   3-methylbut-2-enoyl-CoA(4-) + ATP + Bicarbonate ⇌ trans-3-methylglutaconyl-CoA(5-) + ADP + H+ + phosphate  (cytosol)
   Genes: ACINAA014_RS15840 or (unknown gene and ACINAA014_RS15830)
   MetaNetX MNXR3438

17. (S)-3-Hydroxy-3-methylglutaryl-CoA hydro-lyase, EC 4.2.1.18
   Hydroxymethylglutaryl-CoA ⇌ trans-3-methylglutaconyl-CoA(5-) + H2O  (cytosol)
   Genes: ACINAA014_RS15835
   MetaNetX MNXR3519

18. (2R,3S)-3-methylmalate:NAD+ oxidoreductase
   D-erythro-3-Methylmalate + NAD+ → 2-Oxobutanoate + CO2 + NADH  (cytosol)
   Genes: 903937.3.102.peg

19. (S)-2-Aceto-2-hydroxybutanoate pyruvate-lyase (carboxylating), EC 2.2.1.6
   2-Oxobutanoate + Hydroxy ethyl Thiamin diphosphate ⇌ (S)-2-Aceto-2-hydroxybutanoate + Thiamine diphosphate  (cytosol)
   Genes: 903937.3.206_6.peg or 903937.3.207_7.peg
   MetaNetX MNXR79679

20. (S)-2-Aceto-2-hydroxybutanoate isomerase, EC 1.1.1.86, 5.4.99.3
   (S)-2-Aceto-2-hydroxybutanoate ⇌ (R)-3-Hydroxy-3-methyl-2-oxopentanoate  (cytosol)
   Genes: ACINAA014_RS05490
   MetaNetX MNXR76597

21. (R)-2,3-Dihydroxy-3-methylpentanoate:NADP+ oxidoreductase, EC 1.1.1.86
   (R)-2,3-Dihydroxy-3-methylpentanoate + NADP+ ⇌ (R)-3-Hydroxy-3-methyl-2-oxopentanoate + H+ + NADPH  (cytosol)
   Genes: ACINAA014_RS05490
   MetaNetX MNXR83171

22. ketol-acid reductoisomerase (2-Acetolactate), EC 1.1.1.86
   (S)-2-Aceto-2-hydroxybutanoate + H+ + NADPH ⇌ (R)-2,3-Dihydroxy-3-methylpentanoate + NADP+  (cytosol)
   Genes: 903937.3.208.peg

23. Dihydroxy-acid dehydratase (2,3-dihydroxy-3-methylpentanoate), EC 4.2.1.9
   (R)-2,3-Dihydroxy-3-methylpentanoate → 3-methyl-2-oxopentanoate + H2O  (cytosol)
   Genes: 903937.3.1883.peg
   MetaNetX MNXR79704

24. pyruvatethiamin diphosphate acetaldehydetransferase, EC 2.2.1.6
   H+ + Pyruvate + Thiamine diphosphate → CO2 + Hydroxy ethyl Thiamin diphosphate  (cytosol)
   Genes: ACINAA014_RS21285 or (ACINAA014_RS05480 and ACINAA014_RS05485) or ACINAA014_RS13275
   MetaNetX MNXR73600

25. 2-Acetolactate pyruvate-lyase (carboxylating), EC 2.2.1.6
   (S)-2-Acetolactate + Thiamine diphosphate ⇌ Hydroxy ethyl Thiamin diphosphate + Pyruvate  (cytosol)
   Genes: 903937.3.206_6.peg or 903937.3.207_7.peg
   MetaNetX MNXR70454

26. Lipoamide synthase, EC 1.2.4.1
   S-Acetyldihydrolipoamide + Thiamine diphosphate → Hydroxy ethyl Thiamin diphosphate + lipoamide  (cytosol)
   Genes: ACINAA014_RS13275
   MetaNetX MNXR79609

27. 3-isopropylmalate dehydrogenase (EC 1.1.1.85)
   3-Carboxy-2-hydroxy-4-methylpentanoate + NAD+ ⇌ 3-Carboxy-4-methyl-2-oxopentanoate + H+ + NADH  (cytosol)
   Genes: 903937.3.102.peg
   MetaNetX MNXR3132

28. 2-Oxo-4-methyl-3-carboxypentanoate decarboxylation, EC 1.1.1.85
   3-Carboxy-4-methyl-2-oxopentanoate + H+ → 4-methyl-2-oxopentanoate + CO2  (cytosol)
   MetaNetX MNXR3962

29. 3-isopropylmalate dehydratase, EC 4.2.1.33
   3-Carboxy-2-hydroxy-4-methylpentanoate ⇌ 2-Isopropylmaleate + H2O  (cytosol)
   Genes: 903937.3.100_16.peg or 903937.3.99_15.peg
   MetaNetX MNXR3134

30. 2-isopropylmalate hydratase, EC 4.2.1.33
   2-Isopropylmaleate + H2O ⇌ 3-Carboxy-3-hydroxy-4-methylpentanoate  (cytosol)
   Genes: 903937.3.100_16.peg or 903937.3.99_15.peg
   MetaNetX MNXR3133

31. ketol-acid reductoisomerase (2,3-dihydroxy-3-methylbutanoate), EC 1.1.1.86
   (R)-2,3-Dihydroxy-3-methylbutanoate + NADP+ ⇌ (S)-2-Acetolactate + H+ + NADPH  (cytosol)
   Genes: 903937.3.208.peg
   MetaNetX MNXR69294

32. (S)-2-Acetolactate isomerase, EC 5.4.99.3, 1.1.1.86
   (S)-2-Acetolactate ⇌ 2-Oxo-3-hydroxyisovalerate  (cytosol)
   Genes: 903937.3.208.peg
   MetaNetX MNXR74397

33. ketol-acid reductoisomerase (2,3-dihydroxy-3-methylbutanoate), EC 1.1.1.86
   (R)-2,3-Dihydroxy-3-methylbutanoate + NADP+ ⇌ 2-Oxo-3-hydroxyisovalerate + H+ + NADPH  (cytosol)
   Genes: 903937.3.208.peg
   MetaNetX MNXR74267

34. 2-Methylacetyl-CoA thiolase, EC 2.3.1.16
   2-methylacetoacetyl-CoA(4-) + CoA → Acetyl-CoA + Propanoyl-CoA  (cytosol)
   Genes: ACINAA014_RS11355 or ACINAA014_RS19360 or ACINAA014_RS21905 or ACINAA014_RS09510 or ACINAA014_RS11315
   MetaNetX MNXR342

35. methylmalonate-semialdehyde dehydrogenase (malonic semialdehyde), EC 1.2.1.27
   CoA + 3-oxopropanoate + NAD+ → Acetyl-CoA + CO2 + NADH  (cytosol)
   Genes: ACINAA014_RS17815 or ACINAA014_RS20295
   MetaNetX MNXR3607

36. 3-oxoacid CoA-transferase (Succinyl-CoA: acetoacetate), EC 2.8.3.5
   Acetoacetate + Succinyl-CoA → Acetoacetyl-CoA + Succinate  (cytosol)